Aminosugar Metabolism in an organism or community that the file does not name
Subsystem of iSR432 (desmondlun/MOST), a genome-scale metabolic model of an organism or community that the file does not name. It holds 5 reactions.

1. N-Acetylneuraminate9-phosphatepyruvate-lyase(pyruvate-phosphorylating), EC 2.5.1.56
   N-Acetyl-D-mannosamine 6-phosphate + H2O + Phosphoenolpyruvate => N-Acetylneuraminate 9-phosphate + Phosphate  (cytosol)

2. chitinase,ptl, EC 3.2.1.14
   2 Chtn c + H2O => ctobiose  (cytosol)

3. CMPsialicacidsynthase, EC 2.7.7.43
   N-Acetylneuraminate + CTP C9H12N3O14P3 => CMP-N-acetylneuraminate + Diphosphate  (cytosol)

4. chitinase, EC 3.2.1.14
   Chtn c + 2 H2O => 3 N-Acetyl-D-glucosamine  (cytosol)

5. N-acetylglucosamine-6-phosphatedeacetylase, EC 3.5.1.25
   N-Acetyl-D-glucosamine 6-phosphate + H2O => Acetate + D-Glucosamine 6-phosphate  (cytosol)